Valine, leucine, and isoleucine metabolism in Bradyrhizobium japonicum USDA 124
Subsystem of AGORA2 Bradyrhizobium japonicum USDA 124, a genome-scale metabolic model of Bradyrhizobium japonicum USDA 124, version 2.01. It holds 45 reactions and 73 genes.

- 2-methylbutanoyl-CoA(4-) + dihydrolipoamide ⇌ S-(2-Methylbutanoyl)-dihydrolipoamide + Coenzyme A in the cytosol. (S)-2-methylbutanoyl-CoA:enzyme N6-(dihydrolipoyl)lysine S-(2-methylbutanoyl)transferase (EC 2.3.1.168), encoded by B370_RS0109240.
- dihydrolipoamide + Isovaleryl-CoA ⇌ S-(2-Methylbutanoyl)-dihydrolipoamide + Coenzyme A in the cytosol. 3-methylbutanoyl-CoA:enzyme N6-(dihydrolipoyl)lysine (EC 2.3.1.168), encoded by B370_RS0109240.
- 2-Methyl-1-hydroxybutyl-TPP + lipoamide ⇌ S-(2-Methylbutanoyl)-dihydrolipoamide + Thiamine diphosphate in the cytosol. LPAMMBT2 (EC 1.2.4.4), encoded by B370_RS0109250 and B370_RS0109245.
- 3-methyl-2-oxobutanoate + proton + Thiamine diphosphate → 2-Methyl-1-hydroxypropyl-TPP + Carbon dioxide in the cytosol. Branched-chain alpha-keto acid dehydrogenase, E1 component, beta subunit (EC 1.2.4.4), encoded by B370_RS0109245 and B370_RS0109250.
- 2-Methyl-1-hydroxypropyl-TPP + lipoamide ⇌ S-(2-Methylpropanoyl)-dihydrolipoamide + Thiamine diphosphate in the cytosol. LPAMMPT (EC 1.2.4.4), encoded by B370_RS0109250 and B370_RS0109245.
- dihydrolipoamide + isobutyryl-CoA(4-) ⇌ S-(2-Methylpropanoyl)-dihydrolipoamide + Coenzyme A in the cytosol. 2-methylpropanoyl-coa[c]:enzyme N6-(dihydrolipoyl)lysine (EC 2.3.1.168), encoded by B370_RS0109240.
- 3-methyl-2-oxopentanoate + proton + Thiamine diphosphate → 2-Methyl-1-hydroxybutyl-TPP + Carbon dioxide in the cytosol. 3 methyl 2 oxopentanoate decarboxylase (EC 1.2.4.4), encoded by B370_RS0109250 and B370_RS0109245.
- 4-methyl-2-oxopentanoate + proton + Thiamine diphosphate → 3-Methyl-1-hydroxybutyl-TPP + Carbon dioxide in the cytosol. 4-methyl-2-oxopentanoate decarboxylase (EC 1.2.4.4), encoded by B370_RS0109250 and B370_RS0109245.
- 3-Methyl-1-hydroxybutyl-TPP + lipoamide ⇌ S-(3-Methylbutanoyl)-dihydrolipoamide + Thiamine diphosphate in the cytosol. LPAMMBT (EC 1.2.4.4), encoded by B370_RS0109250 and B370_RS0109245.
- 2-Oxobutanoate + Hydroxy ethyl Thiamin diphosphate ⇌ (S)-2-Aceto-2-hydroxybutanoate + Thiamine diphosphate in the cytosol. (S)-2-Aceto-2-hydroxybutanoate pyruvate-lyase (carboxylating) (EC 2.2.1.6), encoded by 1038862.3.3617_6.peg or 1038862.3.91_7.peg or 1038862.3.93_6.peg.
- (S)-2-Aceto-2-hydroxybutanoate ⇌ (R)-3-Hydroxy-3-methyl-2-oxopentanoate in the cytosol. (S)-2-Aceto-2-hydroxybutanoate isomerase (EC 1.1.1.86, 5.4.99.3), encoded by B370_RS0100450.
- (R)-2,3-Dihydroxy-3-methylpentanoate + Nicotinamide adenine dinucleotide phosphate ⇌ (R)-3-Hydroxy-3-methyl-2-oxopentanoate + proton + Nicotinamide adenine dinucleotide phosphate - reduced in the cytosol. (R)-2,3-Dihydroxy-3-methylpentanoate:NADP+ oxidoreductase (EC 1.1.1.86), encoded by B370_RS0100450.
- (S)-2-Aceto-2-hydroxybutanoate + proton + Nicotinamide adenine dinucleotide phosphate - reduced ⇌ (R)-2,3-Dihydroxy-3-methylpentanoate + Nicotinamide adenine dinucleotide phosphate in the cytosol. ketol-acid reductoisomerase (2-Acetolactate) (EC 1.1.1.86), encoded by 1038862.3.87.peg.
- (R)-2,3-Dihydroxy-3-methylpentanoate → 3-methyl-2-oxopentanoate + Water in the cytosol. Dihydroxy-acid dehydratase (2,3-dihydroxy-3-methylpentanoate) (EC 4.2.1.9), encoded by 1038862.3.1258.peg or 1038862.3.1467.peg or 1038862.3.3927.peg or 1038862.3.5164.peg or 1038862.3.7270.peg.
- 2-Oxoglutarate + L-isoleucine ⇌ 3-methyl-2-oxopentanoate + L-glutamate in the cytosol. Isoleucine Transaminase (EC 2.6.1.42), encoded by 1038862.3.4064_18.peg or 1038862.3.5589_18.peg.
- 2-Oxoglutarate + L-leucine ⇌ 4-methyl-2-oxopentanoate + L-glutamate in the cytosol. Leucine Transaminase (EC 2.6.1.42, 2.6.1.6, 2.6.1.67), encoded by 1038862.3.4064_18.peg or 1038862.3.5589_18.peg.
- 2-Oxoglutarate + L-valine ⇌ 3-methyl-2-oxobutanoate + L-glutamate in the cytosol. Valine Transaminase (EC 2.6.1.42, 2.6.1.6), encoded by 1038862.3.4064_18.peg or 1038862.3.5589_18.peg.
- 3-Carboxy-3-hydroxy-4-methylpentanoate + Coenzyme A + proton ⇌ 3-methyl-2-oxobutanoate + Acetyl-CoA + Water in the cytosol. 3-methyl-2-oxobutanoate synthase (EC 2.3.3.13, 4.1.3.12), encoded by 1038862.3.18.peg.
- Pyruvate + L-valine ⇌ 3-methyl-2-oxobutanoate + L-alanine in the cytosol. Valine-pyruvate aminotransferase, reversible (EC 2.6.1.66), encoded by 1038862.3.4366.peg or 1038862.3.7963.peg.
- Acetyl-CoA + Water + Pyruvate → (R)-2-Methylmalate + Coenzyme A + proton in the cytosol. citramalate synthase, encoded by 1038862.3.2221.peg.
- proton + Pyruvate + Thiamine diphosphate → Carbon dioxide + Hydroxy ethyl Thiamin diphosphate in the cytosol. pyruvatethiamin diphosphate acetaldehydetransferase (EC 2.2.1.6), encoded by B370_RS0123975 or (B370_RS0100470 and B370_RS0100480) or (B370_RS0139475 or B370_RS0108710) or (B370_RS0107465 and B370_RS0107470).
- (S)-2-Acetolactate + Thiamine diphosphate ⇌ Hydroxy ethyl Thiamin diphosphate + Pyruvate in the cytosol. 2-Acetolactate pyruvate-lyase (carboxylating) (EC 2.2.1.6), encoded by 1038862.3.3617_6.peg or 1038862.3.91_7.peg or 1038862.3.93_6.peg.
- S-Acetyldihydrolipoamide + Thiamine diphosphate → Hydroxy ethyl Thiamin diphosphate + lipoamide in the cytosol. Lipoamide synthase (EC 1.2.4.1), encoded by (B370_RS0139475 or B370_RS0108710) or (B370_RS0107465 and B370_RS0107470).
- 2-methylbutanoyl-CoA(4-) + Flavin adenine dinucleotide oxidized ⇌ 2-methylcrotonoyl-CoA(4-) + Flavin adenine dinucleotide reduced in the cytosol. (S)-2-methylbutanoyl-coa[c]:acceptor 2,3-oxidoreductase (EC 1.3.8.1, 1.3.8.7, 1.3.99.12), encoded by B370_RS0125505.
- (S)-3-Hydroxyisobutyryl-CoA + Water → 3-hydroxy-2-methylpropanoate + Coenzyme A + proton in the cytosol. 3-hydroxyisobutyryl-CoA hydrolase (EC 3.1.2.4), encoded by B370_RS0125510.
- 3-hydroxy-2-methylpropanoate + Nicotinamide adenine dinucleotide → 2-methyl-3-oxopropanoate + proton + Nicotinamide adenine dinucleotide - reduced in the cytosol. 3 hydroxyisobutyrate dehydrogenase (EC 1.1.1.31), encoded by (B370_RS0102775 or B370_RS0129720 or B370_RS0111930 or B370_RS0125515 or B370_RS0124180) or (B370_RS0121480 or B370_RS0100725 or B370_RS0131165 or B370_RS0108975 or B370_RS0123245 or B370_RS0129470).
- 2-methyl-3-oxopropanoate + Coenzyme A + Nicotinamide adenine dinucleotide → Carbon dioxide + Nicotinamide adenine dinucleotide - reduced + Propanoyl-CoA in the cytosol. methylmalonate-semialdehyde dehydrogenase (EC 1.2.1.27), encoded by B370_RS0125500 or B370_RS45475.
- 2 2-methylbutanoyl-CoA(4-) + O2 → 2 2-methylcrotonoyl-CoA(4-) + 2 Water in the cytosol. (S)-2-methylbutanoyl-CoA:oxygen 2,3-oxidoreductase (EC 1.3.8.1), encoded by (B370_RS0131285 or B370_RS0131280) or (B370_RS0110045 or B370_RS0105335 or B370_RS0102030 or B370_RS0117290 or B370_RS0120390 or B370_RS0109320 or B370_RS0123255 or B370_RS0114780 or B370_RS0118655 or B370_RS0109355).
- Flavin adenine dinucleotide oxidized + Isovaleryl-CoA ⇌ 3-methylbut-2-enoyl-CoA(4-) + Flavin adenine dinucleotide reduced in the cytosol. 3-Methylbutanoyl-CoA:(acceptor) 2,3-oxidoreductase (EC 1.3.8.4), encoded by B370_RS0105335.
- 3-methylbut-2-enoyl-CoA(4-) + ATP + Bicarbonate ⇌ trans-3-methylglutaconyl-CoA(5-) + ADP + proton + hydrogenphosphate in the cytosol. Methylcrotonyl-CoA carboxylase (EC 6.4.1.4), encoded by B370_RS0105345 or (unknown gene and B370_RS0105340).
- 2 isobutyryl-CoA(4-) + O2 → 2 2-Methylprop-2-enoyl-CoA + 2 Water in the cytosol. acyl-CoA dehydrogenase (Isobutiryl-CoA) (EC 1.3.8.1), encoded by B370_RS0109355 or B370_RS0118655 or B370_RS0117290 or B370_RS0110045 or B370_RS0105335 or B370_RS0102030 or B370_RS0114780 or B370_RS0123255 or B370_RS0120390 or B370_RS0109320.
- Flavin adenine dinucleotide oxidized + isobutyryl-CoA(4-) ⇌ 2-Methylprop-2-enoyl-CoA + Flavin adenine dinucleotide reduced in the cytosol. 2-Methylpropanoyl-coa[c]:(acceptor) 2,3-oxidoreductase (EC 1.3.8.1, 1.3.8.7, 1.3.99.12), encoded by B370_RS0125505.
- (R)-2,3-Dihydroxy-3-methylbutanoate → 3-methyl-2-oxobutanoate + Water in the cytosol. dihydroxy-acid dehydratase (2,3-dihydroxy-3-methylbutanoate) (EC 4.2.1.9), encoded by 1038862.3.1258.peg or 1038862.3.1467.peg or 1038862.3.3927.peg or 1038862.3.5164.peg or 1038862.3.7270.peg.
- D-erythro-3-Methylmalate + Nicotinamide adenine dinucleotide → 2-Oxobutanoate + Carbon dioxide + Nicotinamide adenine dinucleotide - reduced in the cytosol. (2R,3S)-3-methylmalate:NAD+ oxidoreductase, encoded by 1038862.3.3981.peg or 1038862.3.6903.peg or 1038862.3.7520.peg.
- 3-Carboxy-2-hydroxy-4-methylpentanoate + Nicotinamide adenine dinucleotide ⇌ 3-Carboxy-4-methyl-2-oxopentanoate + proton + Nicotinamide adenine dinucleotide - reduced in the cytosol. 3-isopropylmalate dehydrogenase (EC 1.1.1.85), encoded by 1038862.3.3981.peg or 1038862.3.6903.peg or 1038862.3.7520.peg.
- 3-Carboxy-4-methyl-2-oxopentanoate + proton → 4-methyl-2-oxopentanoate + Carbon dioxide in the cytosol. 2-Oxo-4-methyl-3-carboxypentanoate decarboxylation (EC 1.1.1.85), no gene assigned.
- 3-Carboxy-2-hydroxy-4-methylpentanoate ⇌ 2-Isopropylmaleate + Water in the cytosol. 3-isopropylmalate dehydratase (EC 4.2.1.33), encoded by 1038862.3.2409_15.peg or 1038862.3.2410_16.peg or 1038862.3.5982_15.peg or 1038862.3.5991_16.peg.
- 2-Isopropylmaleate + Water ⇌ 3-Carboxy-3-hydroxy-4-methylpentanoate in the cytosol. 2-isopropylmalate hydratase (EC 4.2.1.33), encoded by 1038862.3.2409_15.peg or 1038862.3.2410_16.peg or 1038862.3.5982_15.peg or 1038862.3.5991_16.peg.
- (R)-2,3-Dihydroxy-3-methylbutanoate + Nicotinamide adenine dinucleotide phosphate ⇌ (S)-2-Acetolactate + proton + Nicotinamide adenine dinucleotide phosphate - reduced in the cytosol. ketol-acid reductoisomerase (2,3-dihydroxy-3-methylbutanoate) (EC 1.1.1.86), encoded by 1038862.3.87.peg.
- (S)-2-Acetolactate ⇌ 2-Oxo-3-hydroxyisovalerate in the cytosol. (S)-2-Acetolactate isomerase (EC 5.4.99.3, 1.1.1.86), encoded by 1038862.3.87.peg.
- (R)-2,3-Dihydroxy-3-methylbutanoate + Nicotinamide adenine dinucleotide phosphate ⇌ 2-Oxo-3-hydroxyisovalerate + proton + Nicotinamide adenine dinucleotide phosphate - reduced in the cytosol. ketol-acid reductoisomerase (2,3-dihydroxy-3-methylbutanoate) (EC 1.1.1.86), encoded by 1038862.3.87.peg.
- 2-methylacetoacetyl-CoA(4-) + Coenzyme A → Acetyl-CoA + Propanoyl-CoA in the cytosol. 2-Methylacetyl-CoA thiolase (EC 2.3.1.16), encoded by B370_RS0125330 or B370_RS0123250 or B370_RS0131175 or B370_RS0131250 or B370_RS0121475 or B370_RS0125475 or B370_RS0138105 or B370_RS0109855.
- proton + (S)-methylmalonyl-CoA(5-) → Carbon dioxide + Propanoyl-CoA in the cytosol. Methylmalonyl Coenzyme A Decarboxylase (EC 4.1.1.9), encoded by B370_RS0139645.
- Coenzyme A + 3-oxopropanoate + Nicotinamide adenine dinucleotide → Acetyl-CoA + Carbon dioxide + Nicotinamide adenine dinucleotide - reduced in the cytosol. methylmalonate-semialdehyde dehydrogenase (malonic semialdehyde) (EC 1.2.1.27), encoded by B370_RS0125500 or B370_RS45475.
- Acetoacetate + Succinyl-CoA → Acetoacetyl-CoA + Succinate in the cytosol. 3-oxoacid CoA-transferase (Succinyl-CoA: acetoacetate) (EC 2.8.3.5), encoded by B370_RS0103835 or B370_RS0103840.

Genes: B370_RS0100450, B370_RS0109240, B370_RS0125505, B370_RS0125510, B370_RS0109245, B370_RS0109250, 1038862.3.18.peg, 1038862.3.3617_6.peg, 1038862.3.91_7.peg, 1038862.3.93_6.peg, B370_RS0123975, B370_RS0100470, B370_RS0100480, B370_RS0139475, B370_RS0108710, B370_RS0107465, B370_RS0107470, B370_RS0131285, B370_RS0131280, B370_RS0110045, B370_RS0105335, B370_RS0102030, B370_RS0117290, B370_RS0120390, B370_RS0109320, B370_RS0123255, B370_RS0114780, B370_RS0118655, B370_RS0109355, 1038862.3.87.peg, 1038862.3.2221.peg, 1038862.3.1258.peg, 1038862.3.1467.peg, 1038862.3.3927.peg, 1038862.3.5164.peg, 1038862.3.7270.peg, B370_RS0102775, B370_RS0129720, B370_RS0111930, B370_RS0125515, B370_RS0124180, B370_RS0121480, B370_RS0100725, B370_RS0131165, B370_RS0108975, B370_RS0123245, B370_RS0129470, 1038862.3.4064_18.peg, 1038862.3.5589_18.peg, 1038862.3.3981.peg, 1038862.3.6903.peg, 1038862.3.7520.peg, 1038862.3.2409_15.peg, 1038862.3.2410_16.peg, 1038862.3.5982_15.peg, 1038862.3.5991_16.peg, B370_RS0125330, B370_RS0123250, B370_RS0131175, B370_RS0131250, B370_RS0121475, B370_RS0125475, B370_RS0138105, B370_RS0109855, B370_RS0105345, B370_RS0105340, B370_RS0139645, B370_RS0125500, B370_RS45475, B370_RS0103835, B370_RS0103840, 1038862.3.4366.peg, 1038862.3.7963.peg